Cardiolipin Biosynthesis CL(i-13:0/18:2(9Z,11Z)/i-12:0/a-25:0) (SMP0055051, PW055959)

Organism: Homo sapiens
Category: Disease

Summary
Cardiolipin (CL) is an important component of the inner mitochondrial membrane where it constitutes about 20% of the total lipid composition. It is essential for the optimal function of numerous enzymes that are involved in mitochondrial energy metabolism. (Wikipedia) Cardiolipin biosynthesis occurs mainly in the mitochondria, but there also exists an alternative synthesis route for CDP-diacylglycerol that takes place in the endoplasmic reticulum. This second route may supplement this pathway. All membrane-localized enzymes are coloured dark green in the image. First, dihydroxyacetone phosphate (or glycerone phosphate) from glycolysis is used by the cytosolic enzyme glycerol-3-phosphate dehydrogenase [NAD(+)] to synthesize sn-glycerol 3-phosphate. Second, the mitochondrial outer membrane enzyme glycerol-3-phosphate acyltransferase esterifies an acyl-group to the sn-1 position of sn-glycerol 3-phosphate to form 1-acyl-sn-glycerol 3-phosphate (lysophosphatidic acid or LPA). Third, the enzyme 1-acyl-sn-glycerol-3-phosphate acyltransferase converts LPA into phosphatidic acid (PA or 1,2-diacyl-sn-glycerol 3-phosphate) by esterifying an acyl-group to the sn-2 position of the glycerol backbone. PA is then transferred to the inner mitochondrial membrane to continue cardiolipin synthesis. Fourth, magnesium-dependent phosphatidate cytidylyltransferase catalyzes the conversion of PA into CDP-diacylglycerol. Fifth, CDP-diacylglycerol--glycerol-3-phosphate 3-phosphatidyltransferase synthesizes phosphatidylglycerophosphate (PGP). Sixth, phosphatidylglycerophosphatase and protein-tyrosine phosphatase dephosphorylates PGP to form phosphatidylglycerol (PG). Last, cardiolipin synthase catalyzes the synthesis of cardiolipin by transferring a phosphatidyl group from a second CDP-diacylglycerol to PG. It requires a divalent metal cation cofactor. Newly synthesized cardiolipins undergo remodeling, a process carried out by the enzyme tafazzin. A mutated tafazzin gene disrupts this post-synthetic remodeling and causes Barth syndrome (BTHS), an X-linked human disease (PMID: 16973164). BTHS patients seem to lack acyl specificity and consequently, many potential cardiolipin species can exist (PMID: 16226238).

Reactions and transport
1. NADH + Dihydroxyacetone phosphate + Hydrogen Ion => NAD + Glycerol 3-phosphate; enzyme: Glycerol-3-phosphate dehydrogenase [NAD(+)], cytoplasmic (GPD1)
2. Isotridecanoyl-CoA + Glycerol 3-phosphate => Coenzyme A + LPA(i-13:0/0:0); enzyme: Glycerol-3-phosphate acyltransferase 1, mitochondrial (GPAM)
3. LPA(i-13:0/0:0) + (9Z,11Z)-Octadecadienoyl-CoA => PA(i-13:0/18:2(9Z,11Z)) + Coenzyme A; enzyme: 1-acyl-sn-glycerol-3-phosphate acyltransferase epsilon (AGPAT5)
4. PA(i-13:0/18:2(9Z,11Z)) + Cytidine triphosphate => CDP-DG(i-13:0/18:2(9Z,11Z)) + Pyrophosphate; enzyme: Phosphatidate cytidylyltransferase 2 (CDS2); EC 2.7.7.41
5. CDP-DG(i-13:0/18:2(9Z,11Z)) + Glycerol 3-phosphate => Cytidine monophosphate + PGP(i-13:0/18:2(9Z,11Z)); enzyme: CDP-diacylglycerol--glycerol-3-phosphate 3-phosphatidyltransferase, mitochondrial (PGS1); EC 2.7.8.5
6. Water + PGP(i-13:0/18:2(9Z,11Z)) => PG(i-13:0/18:2(9Z,11Z)) + Phosphate; enzyme: Phosphatidylglycerophosphatase and protein-tyrosine phosphatase 1 (PTPMT1)
7. PG(i-13:0/18:2(9Z,11Z)) + CDP-DG(i-12:0/a-25:0) => Cytidine monophosphate + CL(i-13:0/18:2(9Z,11Z)/i-12:0/a-25:0); enzyme: Cardiolipin synthase (CRLS1)

Linked pathways
Glycolysis via Dihydroxyacetone phosphate

Proteins
Phosphatidate cytidylyltransferase 2 (CDS2, O95674); Cardiolipin synthase (CRLS1, Q9UJA2); CDP-diacylglycerol--glycerol-3-phosphate 3-phosphatidyltransferase, mitochondrial (PGS1, Q32NB8); Glycerol-3-phosphate acyltransferase 1, mitochondrial (GPAM, Q9HCL2); Glycerol-3-phosphate dehydrogenase [NAD(+)], cytoplasmic (GPD1, P21695); Phosphatidylglycerophosphatase and protein-tyrosine phosphatase 1 (PTPMT1, Q8WUK0); 1-acyl-sn-glycerol-3-phosphate acyltransferase epsilon (AGPAT5, Q9NUQ2)

Metabolites
(9Z,11Z)-Octadecadienoyl-CoA; CDP-DG(i-12:0/a-25:0); CDP-DG(i-13:0/18:2(9Z,11Z)); CL(i-13:0/18:2(9Z,11Z)/i-12:0/a-25:0); Coenzyme A; Cytidine monophosphate; Cytidine triphosphate; Dihydroxyacetone phosphate; Glycerol 3-phosphate; Hydrogen Ion; Isotridecanoyl-CoA; LPA(i-13:0/0:0); NAD; NADH; PA(i-13:0/18:2(9Z,11Z)); PG(i-13:0/18:2(9Z,11Z)); PGP(i-13:0/18:2(9Z,11Z)); Phosphate; Pyrophosphate; Water

References
PMID 16678169, PMID 21173190, PMID 22409430, PMID 18238778, PMID 16460752, PMID 24549054, PMID 7772607, PMID 14702039, PMID 17974005